De Novo Triacylglycerol Biosynthesis TG(20:2(11Z,14Z)/14:1(9Z)/20:4(8Z,11Z,14Z,17Z)) (SMP0034525, PW035427)

Organism: Homo sapiens
Category: Metabolic

Description:
A triglyceride (TG, triacylglycerol, TAG, or triacylglyceride) is an ester derived from glycerol and three fatty acids. Triglycerides are the main constituents of body fat in humans and other animals, as well as vegetable fat. They are also present in the blood to enable the bidirectional transference of adipose fat and blood glucose from the liver, and are a major component of human skin oils. (Wikipedia) De novo biosynthesis of triglycerides is also known as the phosphatidic acid pathway, and it is mainly associated with the liver and adipose tissue. All membrane-localized enzymes are coloured dark green in the image. First, dihydroxyacetone phosphate (or glycerone phosphate) from glycolysis is used by the cytosolic enzyme glycerol-3-phosphate dehydrogenase [NAD(+)] to synthesize sn-glycerol 3-phosphate. Second, the mitochondrial outer membrane enzyme glycerol-3-phosphate acyltransferase esterifies an acyl-group to the sn-1 position of sn-glycerol 3-phosphate to form 1-acyl-sn-glycerol 3-phosphate (lysophosphatidic acid or LPA). The next three steps are localized to the endoplasmic reticulum membrane. The enzyme 1-acyl-sn-glycerol-3-phosphate acyltransferase converts LPA into phosphatidic acid (1,2-diacyl-sn-glycerol 3-phosphate) by esterifying an acyl-group to the sn-2 position of the glycerol backbone. Next, magnesium-dependent phosphatidate phosphatase catalyzes the conversion of phosphatidic acid into diacylglycerol. Last, the enzyme diacylglycerol O-acyltransferase synthesizes triacylglycerol from diacylglycerol and a fatty acyl-CoA.

Proteins:
Glycerol-3-phosphate acyltransferase 1, mitochondrial (GPAM, Q9HCL2); Glycerol-3-phosphate dehydrogenase [NAD(+)], cytoplasmic (GPD1, P21695); 1-acyl-sn-glycerol-3-phosphate acyltransferase alpha (AGPAT1, Q99943); Diacylglycerol O-acyltransferase 1 (DGAT1, O75907); Phosphatidate phosphatase LPIN1 (LPIN1, Q14693)

Metabolites:
Coenzyme A; DG(20:2(11Z,14Z)/14:1(9Z)/0:0); Dihydroxyacetone phosphate; Eicosadienoyl-CoA; Eicosatetraenoyl-CoA; Glycerol 3-phosphate; Hydrogen Ion; LPA(20:2(11Z,14Z)/0:0); Myristoleoyl-CoA; NAD; NADH; PA(20:2(11Z,14Z)/14:1(9Z)); Phosphate; TG(20:2(11Z,14Z)/14:1(9Z)/20:4(8Z,11Z,14Z,17Z)); Water

Reactions:
1. NADH + Dihydroxyacetone phosphate + Hydrogen Ion => NAD + Glycerol 3-phosphate; catalyst: Glycerol-3-phosphate dehydrogenase [NAD(+)], cytoplasmic (GPD1)
2. Eicosadienoyl-CoA + Glycerol 3-phosphate => Coenzyme A + LPA(20:2(11Z,14Z)/0:0); catalyst: Glycerol-3-phosphate acyltransferase 1, mitochondrial (GPAM)
3. Myristoleoyl-CoA + LPA(20:2(11Z,14Z)/0:0) => Coenzyme A + PA(20:2(11Z,14Z)/14:1(9Z)); catalyst: 1-acyl-sn-glycerol-3-phosphate acyltransferase alpha (AGPAT1)
4. PA(20:2(11Z,14Z)/14:1(9Z)) + Water => DG(20:2(11Z,14Z)/14:1(9Z)/0:0) + Phosphate; catalyst: Phosphatidate phosphatase LPIN1 (LPIN1)
5. DG(20:2(11Z,14Z)/14:1(9Z)/0:0) + Eicosatetraenoyl-CoA => Coenzyme A + TG(20:2(11Z,14Z)/14:1(9Z)/20:4(8Z,11Z,14Z,17Z)); catalyst: Diacylglycerol O-acyltransferase 1 (DGAT1)

Linked pathways:
Glycolysis via Dihydroxyacetone phosphate

References:
PMID 18238778, PMID 21873652, PMID 16214399, PMID 8944226, PMID 24549054, PMID 7772607, PMID 14702039, PMID 17974005